Cardiolipin Biosynthesis CL(22:5(4Z,7Z,10Z,13Z,16Z)/20:2(11Z,14Z)/20:2(11Z,14Z)/20:4(5Z,8Z,11Z,14Z)) (SMP0247460)

Organism: Homo sapiens
Category: Metabolite Pathway / Metabolic

Summary
Cardiolipin (CL) is an important component of the inner mitochondrial membrane where it constitutes about 20% of the total lipid composition. It is essential for the optimal function of numerous enzymes that are involved in mitochondrial energy metabolism (Wikipedia). Cardiolipin biosynthesis occurs mainly in the mitochondria, but there also exists an alternative synthesis route for CDP-diacylglycerol that takes place in the endoplasmic reticulum. This second route may supplement this pathway. All membrane-localized enzymes are coloured dark green in the image. First, dihydroxyacetone phosphate (or glycerone phosphate) from glycolysis is used by the cytosolic enzyme glycerol-3-phosphate dehydrogenase [NAD(+)] to synthesize sn-glycerol 3-phosphate. Second, the mitochondrial outer membrane enzyme glycerol-3-phosphate acyltransferase esterifies an acyl-group to the sn-1 position of sn-glycerol 3-phosphate to form 1-acyl-sn-glycerol 3-phosphate (lysophosphatidic acid or LPA). Third, the enzyme 1-acyl-sn-glycerol-3-phosphate acyltransferase converts LPA into phosphatidic acid (PA or 1,2-diacyl-sn-glycerol 3-phosphate) by esterifying an acyl-group to the sn-2 position of the glycerol backbone. PA is then transferred to the inner mitochondrial membrane to continue cardiolipin synthesis. Fourth, magnesium-dependent phosphatidate cytidylyltransferase catalyzes the conversion of PA into CDP-diacylglycerol. Fifth, CDP-diacylglycerol--glycerol-3-phosphate 3-phosphatidyltransferase synthesizes phosphatidylglycerophosphate (PGP). Sixth, phosphatidylglycerophosphatase and protein-tyrosine phosphatase dephosphorylates PGP to form phosphatidylglycerol (PG). Last, cardiolipin synthase catalyzes the synthesis of cardiolipin by transferring a phosphatidyl group from a second CDP-diacylglycerol to PG. It requires a divalent metal cation cofactor.

Reactions among these elements
1. Dihydroxyacetone phosphate + NADH => Glycerol 3-phosphate + NAD; enzyme: Glycerol-3-phosphate dehydrogenase [NAD(+)], cytoplasmic (GPD1)
2. Osbondoyl-CoA + Glycerol 3-phosphate => Coenzyme A + LysoPA(22:5(4Z,7Z,10Z,13Z,16Z)/0:0); enzyme: Glycerol-3-phosphate acyltransferase (GPAM)

Proteins
Glycerol-3-phosphate dehydrogenase [NAD(+)], cytoplasmic (GPD1, P21695); 1-Acyl-sn-glycerol-3-phosphate acyltransferase epsilon (AGPAT5, Q9NUQ2); Phosphatidate cytidylyltransferase 2 (CDS2, O95674); CDP-diacylglycerol--glycerol-3-phosphate 3-phosphatidyltransferase, mitochondrial (PGS1, Q32NB8); Phosphatidylglycerophosphatase and protein-tyrosine phosphatase 1 (PTPMT1, Q8WUK0); Cardiolipin synthase (CRLS1, Q9UJA2); Glycerol-3-phosphate acyltransferase

Genes in the diagram
GPAM

Metabolites
Coenzyme A; Cytidine monophosphate; Cytidine triphosphate; Dihydroxyacetone phosphate; Eicosadienoyl-CoA; Glycerol 3-phosphate; Hydrogen Ion; LysoPA(22:5(4Z,7Z,10Z,13Z,16Z)/0:0); NAD; NADH; Osbondoyl-CoA; PA(22:5(4Z,7Z,10Z,13Z,16Z)/20:2(11Z,14Z)); PG(16:0/16:0); Phosphate; Pyrophosphate; Water

References
PMID 16678169, PMID 21173190, PMID 22409430, PMID 16460752, PMID 24549054, PMID 7772607, PMID 14702039, PMID 17974005